Glycerophospholipid metabolism in an organism or community that the file does not name
Subsystem of E. coli iJR904 (bioasp/meneco-pp), a genome-scale metabolic model of an organism or community that the file does not name. It holds 161 reactions.
The model file names no subsystems; reactions are grouped by the subsystem or pathway that their identifiers have in BiGG, VMH, KEGG or MetaCyc, so a group may be only a fragment of its pathway.

- 1-octadecanoyl-sn-glycerol 3-phosphate + Octadecanoyl-ACP (n-C18:0ACP) -> ACP + 1,2-dioctadecanoyl-sn-glycerol 3-phosphate in the cytosol. 1-octadecanoyl-sn-glycerol 3-phosphate O-acyltransferase (n-C18:0) (EC 2.3.1.51), no gene assigned.
- H2O + 1,2-dioctadecanoyl-sn-glycerol 3-phosphate -> Phosphate + 1,2-Diacyl-sn-glycerol (dioctadecanoyl, n-C18:0) in the cytosol. Phosphatidate phosphatase (n-C18:0), no gene assigned.
- 1,2-Diacyl-sn-glycerol (dioctadecanoyl, n-C18:0) + ATP C10H12N5O13P3 -> ADP C10H12N5O10P2 + H+ + 1,2-dioctadecanoyl-sn-glycerol 3-phosphate in the cytosol. Diacylglycerol kinase (n-C18:0), no gene assigned.
- 1-octadec-11-enoyl-sn-glycerol 3-phosphate + Cis-octadec-11-enoyl-[acyl-carrier protein] (n-C18:1) -> 1,2-dioctadec-11-enoyl-sn-glycerol 3-phosphate + ACP in the cytosol. 1-octadec-7-enoyl-sn-glycerol 3-phosphate O-acyltransferase (n-C18:1) (EC 2.3.1.51), no gene assigned.
- CTP C9H12N3O14P3 + H+ + 1,2-dioctadec-11-enoyl-sn-glycerol 3-phosphate -> CDP-1,2-dioctadec-11-enoylglycerol + Diphosphate in the cytosol. CDP-diacylglycerol synthetase (n-C18:1) (EC 2.7.7.41), no gene assigned.
- CDP-1,2-dioctadec-11-enoylglycerol + H2O -> 1,2-dioctadec-11-enoyl-sn-glycerol 3-phosphate + 2 H+ + CMP C9H12N3O8P in the cytosol. CDP-Diacylglycerol pyrophostatase (n-C18:1) (EC 3.6.1.26), no gene assigned.
- H2O + 1,2-dioctadec-11-enoyl-sn-glycerol 3-phosphate -> 1,2-Diacyl-sn-glycerol (dioctadec-11-enoyl, n-C18:1) + Phosphate in the cytosol. Phosphatidate phosphatase (n-C18:1), no gene assigned.
- CDP-1,2-dioctadec-11-enoylglycerol + Glycerol 3-phosphate -> H+ + CMP C9H12N3O8P + Phosphatidylglycerophosphate (dioctadec-11-enoyl, n-C18:1) in the cytosol. Phosphatidylglycerol synthase (n-C18:1) (EC 2.7.8.5), no gene assigned.
- H2O + Phosphatidylglycerophosphate (dioctadec-11-enoyl, n-C18:1) -> Phosphate + Phosphatidylglycerol (dioctadec-11-enoyl, n-C18:1) in the cytosol. Phosphatidylglycerol phosphate phosphatase (n-C18:1) (EC 3.1.3.27), no gene assigned.
- 2 S-Adenosyl-L-methionine + Phosphatidylglycerol (dioctadec-11-enoyl, n-C18:1) -> 2 H+ + Cyclopropane phosphatidylglycerol (dioctadec-11,12-cyclo-anoyl, n-C18:0 cyclo) + 2 S-Adenosyl-L-homocysteine in the cytosol. Cyclopropane fatty acid synthase (Phosphatidylglycerol, n-C18:0) (EC 2.1.1.79), no gene assigned.
- 2-Acyl-sn-glycero-3-phosphoethanolamine (n-C18:1) + Phosphatidylglycerol (dioctadec-11-enoyl, n-C18:1) -> Sn-Glycero-3-phosphoethanolamine + Acyl phosphatidylglycerol (n-C18:1) in the cytosol. Lysophospholipase L2 (acyltransferase, 2-acyl-glycerophosphoethanolamine, n-C18:1), no gene assigned.
- Sn-Glycero-3-phosphoethanolamine + H2O -> H+ + Glycerol 3-phosphate + Ethanolamine in the cytosol. Glycerophosphodiester phosphodiesterase (Glycerophosphoethanolamine) (EC 3.1.4.2, 3.1.4.46), no gene assigned.
- Dodecanoyl-ACP (n-C12:0ACP) + Glycerol 3-phosphate -> ACP + 1-dodecanoyl-sn-glycerol 3-phosphate in the cytosol. Glycerol-3-phosphate acyltransferase (C12:0) (EC 2.3.1.15), no gene assigned.
- 1-dodecanoyl-sn-glycerol 3-phosphate + Dodecanoyl-ACP (n-C12:0ACP) -> ACP + 1,2-didodecanoyl-sn-glycerol 3-phosphate in the cytosol. 1-tetradecanoyl-sn-glycerol 3-phosphate O-acyltransferase (n-C12:0) (EC 2.3.1.51), no gene assigned.
- CTP C9H12N3O14P3 + H+ + 1,2-didodecanoyl-sn-glycerol 3-phosphate -> CDP-1,2-didodecanoylglycerol + Diphosphate in the cytosol. CDP-diacylglycerol synthetase (n-C12:0) (EC 2.7.7.41), no gene assigned.
- H2O + 1,2-didodecanoyl-sn-glycerol 3-phosphate -> 1,2-Diacyl-sn-glycerol (didodecanoyl, n-C12:0) + Phosphate in the cytosol. Phosphatidate phosphatase (n-C12:0), no gene assigned.
- Glycerol 3-phosphate + Myristoyl-ACP (n-C14:0ACP) -> 1-tetradecanoyl-sn-glycerol 3-phosphate + ACP in the cytosol. Glycerol-3-phosphate acyltransferase (C14:0) (EC 2.3.1.15), no gene assigned.
- 1-tetradecanoyl-sn-glycerol 3-phosphate + Myristoyl-ACP (n-C14:0ACP) -> 1,2-ditetradecanoyl-sn-glycerol 3-phosphate + ACP in the cytosol. 1-tetradecanoyl-sn-glycerol 3-phosphate O-acyltransferase (n-C14:0) (EC 2.3.1.51), no gene assigned.
- Glycerol 3-phosphate + Cis-tetradec-7-enoyl-[acyl-carrier protein] (n-C14:1) -> ACP + 1-tetradec-7-enoyl-sn-glycerol 3-phosphate in the cytosol. Glycerol-3-phosphate acyltransferase (C14:1) (EC 2.3.1.15), no gene assigned.
- Glycerol 3-phosphate + Palmitoyl-ACP (n-C16:0ACP) -> ACP + 1-hexadecanoyl-sn-glycerol 3-phosphate in the cytosol. Glycerol-3-phosphate acyltransferase (C16:0) (EC 2.3.1.15), no gene assigned.
- 1-hexadecanoyl-sn-glycerol 3-phosphate + Palmitoyl-ACP (n-C16:0ACP) -> ACP + 1,2-dihexadecanoyl-sn-glycerol 3-phosphate in the cytosol. 1-hexadecanoyl-sn-glycerol 3-phosphate O-acyltransferase (n-C16:0) (EC 2.3.1.51), no gene assigned.
- Glycerol 3-phosphate + Cis-hexadec-9-enoyl-[acyl-carrier protein] (n-C16:1) -> 1-hexadec-9-enoyl-sn-glycerol 3-phosphate + ACP in the cytosol. Glycerol-3-phosphate acyltransferase (C16:1) (EC 2.3.1.15), no gene assigned.
- 1-hexadec-9-enoyl-sn-glycerol 3-phosphate + Cis-hexadec-9-enoyl-[acyl-carrier protein] (n-C16:1) -> ACP + 1,2-dihexadec-9-enoyl-sn-glycerol 3-phosphate in the cytosol. 1-hexadec-7-enoyl-sn-glycerol 3-phosphate O-acyltransferase (n-C16:1) (EC 2.3.1.51), no gene assigned.
- CDP-1,2-ditetradecanoylglycerol + Glycerol 3-phosphate -> H+ + Phosphatidylglycerophosphate (ditetradecanoyl, n-C14:0) + CMP C9H12N3O8P in the cytosol. Phosphatidylglycerol synthase (n-C14:0), no gene assigned.
- H2O + Phosphatidylglycerophosphate (ditetradecanoyl, n-C14:0) -> Phosphate + Phosphatidylglycerol (ditetradecanoyl, n-C14:0) in the cytosol. Phosphatidylglycerol phosphate phosphatase (n-C14:0), no gene assigned.
- 2-Acyl-sn-glycero-3-phosphoglycerol (n-C14:0) + Phosphatidylglycerol (ditetradecanoyl, n-C14:0) -> Glycerophosphoglycerol + Acyl phosphatidylglycerol (n-C14:0) in the cytosol. Lysophospholipase L2 (acyltransferase, 2-acyl-glycerophosphoglycerol, n-C14:0), no gene assigned.
- Glycerophosphoglycerol + H2O -> H+ + Glycerol 3-phosphate + Glycerol in the cytosol. Glycerophosphodiester phosphodiesterase (Glycerophosphoglycerol) (EC 3.1.4.46), no gene assigned.
- CDP-1,2-dihexadecanoylglycerol + Glycerol 3-phosphate -> H+ + Phosphatidylglycerophosphate (dihexadecanoyl, n-C16:0) + CMP C9H12N3O8P in the cytosol. Phosphatidylglycerol synthase (n-C16:0) (EC 2.7.8.5), no gene assigned.
- H2O + Phosphatidylglycerophosphate (dihexadecanoyl, n-C16:0) -> Phosphatidylglycerol (dihexadecanoyl, n-C16:0) + Phosphate in the cytosol. Phosphatidylglycerol phosphate phosphatase (n-C16:0) (EC 3.1.3.27), no gene assigned.
- 2-Acyl-sn-glycero-3-phosphoethanolamine (n-C16:0) + Phosphatidylglycerol (dihexadecanoyl, n-C16:0) -> Sn-Glycero-3-phosphoethanolamine + Acyl phosphatidylglycerol (n-C16:0) in the cytosol. Lysophospholipase L2 (acyltransferase, 2-acyl-glycerophosphoethanolamine, n-C16:0), no gene assigned.
- CDP-1,2-dihexadec-9-enoylglycerol + Glycerol 3-phosphate -> H+ + Phosphatidylglycerophosphate (dihexadec-9-enoyl, n-C16:1) + CMP C9H12N3O8P in the cytosol. Phosphatidylglycerol synthase (n-C16:1) (EC 2.7.8.5), no gene assigned.
- H2O + Phosphatidylglycerophosphate (dihexadec-9-enoyl, n-C16:1) -> Phosphate + Phosphatidylglycerol (dihexadec-9-enoyl, n-C16:1) in the cytosol. Phosphatidylglycerol phosphate phosphatase (n-C16:1) (EC 3.1.3.27), no gene assigned.
- 2 S-Adenosyl-L-methionine + Phosphatidylglycerol (dihexadec-9-enoyl, n-C16:1) -> 2 H+ + Cyclopropane phosphatidylglycerol (dihexadec-9,10-cyclo-anoyl, n-C16:0 cyclo) + 2 S-Adenosyl-L-homocysteine in the cytosol. Cyclopropane fatty acid synthase (Phosphatidylglycerol, n-C16:0) (EC 2.1.1.79), no gene assigned.
- 2-Acyl-sn-glycero-3-phosphoethanolamine (n-C16:1) + Phosphatidylglycerol (dihexadec-9-enoyl, n-C16:1) -> Sn-Glycero-3-phosphoethanolamine + Acyl phosphatidylglycerol (n-C16:1) in the cytosol. Lysophospholipase L2 (acyltransferase, 2-acyl-glycerophosphoethanolamine, n-C16:1), no gene assigned.
- 2-Acyl-sn-glycero-3-phosphoglycerol (n-C16:1) + Phosphatidylglycerol (dihexadec-9-enoyl, n-C16:1) -> Acyl phosphatidylglycerol (n-C16:1) + Glycerophosphoglycerol in the cytosol. Lysophospholipase L2 (acyltransferase, 2-acyl-glycerophosphoglycerol, n-C16:1), no gene assigned.
- CDP-1,2-dioctadecanoylglycerol + Glycerol 3-phosphate -> Phosphatidylglycerophosphate (dioctadecanoyl, n-C18:0) + H+ + CMP C9H12N3O8P in the cytosol. Phosphatidylglycerol synthase (n-C18:0) (EC 2.7.8.5), no gene assigned.
- H2O + Phosphatidylglycerophosphate (dioctadecanoyl, n-C18:0) -> Phosphatidylglycerol (dioctadecanoyl, n-C18:0) + Phosphate in the cytosol. Phosphatidylglycerol phosphate phosphatase (n-C18:0) (EC 3.1.3.27), no gene assigned.
- 2-Acyl-sn-glycero-3-phosphoethanolamine (n-C18:0) + Phosphatidylglycerol (dioctadecanoyl, n-C18:0) -> Sn-Glycero-3-phosphoethanolamine + Acyl phosphatidylglycerol (n-C18:0) in the cytosol. Lysophospholipase L2 (acyltransferase, 2-acyl-glycerophosphoethanolamine, n-C18:0), no gene assigned.
- 2-Acyl-sn-glycero-3-phosphoglycerol (n-C18:1) + Phosphatidylglycerol (dioctadec-11-enoyl, n-C18:1) -> Glycerophosphoglycerol + Acyl phosphatidylglycerol (n-C18:1) in the cytosol. Lysophospholipase L2 (acyltransferase, 2-acyl-glycerophosphoglycerol, n-C18:1), no gene assigned.
- CDP-1,2-dioctadec-11-enoylglycerol + ser-L -> H+ + Phosphatidylserine (dioctadec-11-enoyl, n-C18:1) + CMP C9H12N3O8P in the cytosol. Phosphatidylserine syntase (n-C18:1) (EC 2.7.8.8), no gene assigned.
- H+ + Phosphatidylserine (dioctadec-11-enoyl, n-C18:1) -> CO2 + Phosphatidylethanolamine (dioctadec-11-enoyl, n-C18:1) in the cytosol. Phosphatidylserine decarboxylase (n-C18:1) (EC 4.1.1.65), no gene assigned.
- 2 S-Adenosyl-L-methionine + Phosphatidylethanolamine (dioctadec-11-enoyl, n-C18:1) -> Cyclopropane phosphatidylethanolamine (dioctadec-11,12-cyclo-anoyl, n-C18:0 cyclo) + 2 H+ + 2 S-Adenosyl-L-homocysteine in the cytosol. Cyclopropane fatty acid synthase (Phosphatidylethanolamine, n-C18:0) (EC 2.1.1.79), no gene assigned.
- CDP-1,2-dihexadec-9-enoylglycerol + H2O -> 2 H+ + 1,2-dihexadec-9-enoyl-sn-glycerol 3-phosphate + CMP C9H12N3O8P in the cytosol. CDP-Diacylglycerol pyrophostatase (n-C16:1) (EC 3.6.1.26), no gene assigned.
- CDP-1,2-dioctadecanoylglycerol + H2O -> 2 H+ + CMP C9H12N3O8P + 1,2-dioctadecanoyl-sn-glycerol 3-phosphate in the cytosol. CDP-Diacylglycerol pyrophostatase (n-C18:0) (EC 3.6.1.26), no gene assigned.
- Cardiolipin (tetratetradecanoyl, n-C14:0) + H2O -> Phosphatidylglycerol (ditetradecanoyl, n-C14:0) + 1,2-ditetradecanoyl-sn-glycerol 3-phosphate + H+ in the periplasm. Cardiolipin hydrolase (periplasm, n-C14:0), no gene assigned.
- H2O + 1,2-ditetradecanoyl-sn-glycerol 3-phosphate -> 1,2-Diacyl-sn-glycerol (ditetradecanoyl, n-C14:0) + Phosphate in the periplasm. Phosphatidate phosphatase (periplasmic, n-C14:0), no gene assigned.
- H2O + 1,2-ditetradecanoyl-sn-glycerol 3-phosphate -> Tetradecanoate (n-C14:0) + 2-tetradecanoyl-sn-glycerol 3-phosphate in the periplasm. Phospholipase A1 (phosphatidate, n-C14:0) (periplasm) (EC 3.1.1.32), no gene assigned.
- H2O + Phosphatidylglycerol (ditetradecanoyl, n-C14:0) -> Tetradecanoate (n-C14:0) + H+ + 1-Acyl-sn-glycero-3-phosphoglycerol (n-C14:0) in the periplasm. Phospholipase A2 (phosphatidylglycerol, n-C14:0) (periplasm), no gene assigned.
- 1-Acyl-sn-glycero-3-phosphoglycerol (n-C14:0) + H2O -> Tetradecanoate (n-C14:0) + H+ + Glycerophosphoglycerol in the periplasm. Lysophospholipase L1 (2-acylglycerophosphoglycerol, n-C14:0) (periplasm), no gene assigned.
- Cardiolipin (tetrahexadecanoyl, n-C16:0) + H2O -> Phosphatidylglycerol (dihexadecanoyl, n-C16:0) + 1,2-dihexadecanoyl-sn-glycerol 3-phosphate + H+ in the periplasm. Cardiolipin hydrolase (periplasm, n-C16:0), no gene assigned.
- H2O + 1,2-dihexadecanoyl-sn-glycerol 3-phosphate -> Phosphate + 1,2-Diacyl-sn-glycerol (dihexadecanoyl, n-C16:0) in the periplasm. Phosphatidate phosphatase (periplasmic, n-C16:0) (EC 3.1.3.4), no gene assigned.
- H2O + 1,2-dihexadecanoyl-sn-glycerol 3-phosphate -> 2-hexadecanoyl-sn-glycerol 3-phosphate + Hexadecanoate (n-C16:0) in the periplasm. Phospholipase A1 (phosphatidate, n-C16:0) (periplasm) (EC 3.1.1.32), no gene assigned.
- H2O + 1,2-dihexadecanoyl-sn-glycerol 3-phosphate -> 1-hexadecanoyl-sn-glycerol 3-phosphate + Hexadecanoate (n-C16:0) + H+ in the periplasm. Phospholipase A2 (phosphatidate, n-C16:0) (periplasm) (EC 3.1.1.4), no gene assigned.
- 1-hexadecanoyl-sn-glycerol 3-phosphate + H2O -> Hexadecanoate (n-C16:0) + Glycerol 3-phosphate + H+ in the periplasm. Lysophospholipase L1 (2-acylglycerophosphotidate, n-C16:0) (periplasm) (EC 3.1.1.5), no gene assigned.
- Applipoprotein + Phosphatidylglycerol (dihexadecanoyl, n-C16:0) -> Lipoprotein + 2-Acyl-sn-glycero-3-phosphoglycerol (n-C16:0) in the periplasm. Apolipoprotein N-acyltransferase (phosphatidylglycerol, periplasm), no gene assigned.
- H2O + Phosphatidylglycerol (dihexadecanoyl, n-C16:0) -> Hexadecanoate (n-C16:0) + 2-Acyl-sn-glycero-3-phosphoglycerol (n-C16:0) + H+ in the periplasm. Phospholipase A1 (phosphatidylglycerol, n-C16:0) (periplasm), no gene assigned.
- H2O + Phosphatidylglycerol (dihexadecanoyl, n-C16:0) -> Hexadecanoate (n-C16:0) + 1-Acyl-sn-glycero-3-phosphoglycerol (n-C16:0) + H+ in the periplasm. Phospholipase A2 (phosphatidylglycerol, n-C16:0) (periplasm), no gene assigned.
- 1-Acyl-sn-glycero-3-phosphoglycerol (n-C16:0) + H2O -> Hexadecanoate (n-C16:0) + H+ + Glycerophosphoglycerol in the periplasm. Lysophospholipase L1 (2-acylglycerophosphoglycerol, n-C16:0) (periplasm), no gene assigned.
- Cardiolipin (tetraoctadecanoyl, n-C18:0) + H2O -> Phosphatidylglycerol (dioctadecanoyl, n-C18:0) + 1,2-dioctadecanoyl-sn-glycerol 3-phosphate + H+ in the periplasm. Cardiolipin hydrolase (periplasm, n-C18:0), no gene assigned.
- H2O + 1,2-dioctadecanoyl-sn-glycerol 3-phosphate -> 2-octadecanoyl-sn-glycerol 3-phosphate + Octadecanoate (n-C18:0) in the periplasm. Phospholipase A1 (phosphatidate, n-C18:0) (periplasm) (EC 3.1.1.32), no gene assigned.
- H2O + Phosphatidylglycerol (dioctadecanoyl, n-C18:0) -> 2-Acyl-sn-glycero-3-phosphoglycerol (n-C18:0) + Octadecanoate (n-C18:0) + H+ in the periplasm. Phospholipase A1 (phosphatidylglycerol, n-C18:0) (periplasm), no gene assigned.
- 1,2-Diacyl-sn-glycerol (ditetradecanoyl, n-C14:0) + ATP C10H12N5O13P3 -> 1,2-ditetradecanoyl-sn-glycerol 3-phosphate + ADP C10H12N5O10P2 + H+ in the cytosol. Diacylglycerol kinase (n-C14:0), no gene assigned.
- 1,2-Diacyl-sn-glycerol (dihexadecanoyl, n-C16:0) + ATP C10H12N5O13P3 -> ADP C10H12N5O10P2 + H+ + 1,2-dihexadecanoyl-sn-glycerol 3-phosphate in the cytosol. Diacylglycerol kinase (n-C16:0) (EC 2.7.1.107), no gene assigned.
- 1,2-Diacyl-sn-glycerol (dihexadec-9-enoyl, n-C16:1) + ATP C10H12N5O13P3 -> ADP C10H12N5O10P2 + H+ + 1,2-dihexadec-9-enoyl-sn-glycerol 3-phosphate in the cytosol. Diacylglycerol kinase (n-C16:1), no gene assigned.
- Sn-Glycero-3-phosphocholine + H2O -> Choline C5H14NO + H+ + Glycerol 3-phosphate in the cytosol. Glycerophosphodiester phosphodiesterase (Glycerophosphocholine) (EC 3.1.4.2, 3.1.4.46), no gene assigned.
- Sn-Glycero-3-phosphocholine + H2O -> Glycerol 3-phosphate + Choline C5H14NO + H+ in the periplasm. Glycerophosphodiester phosphodiesterase (Glycerophosphocholine) (EC 3.1.4.2, 3.1.4.46), no gene assigned.
- Glycerophosphoserine + H2O -> H+ + ser-L + Glycerol 3-phosphate in the cytosol. Glycerophosphodiester phosphodiesterase (Glycerophosphoserine) (EC 3.1.4.46), no gene assigned.
- CDP-1,2-ditetradec-7-enoylglycerol + ser-L -> H+ + Phosphatidylserine (ditetradec-7-enoyl, n-C14:1) + CMP C9H12N3O8P in the cytosol. Phosphatidylserine syntase (n-C14:1), no gene assigned.
- H+ + Phosphatidylserine (ditetradec-7-enoyl, n-C14:1) -> CO2 + Phosphatidylethanolamine (ditetradec-7-enoyl, n-C14:1) in the cytosol. Phosphatidylserine decarboxylase (n-C14:1), no gene assigned.
- CDP-1,2-dihexadecanoylglycerol + ser-L -> Phosphatidylserine (dihexadecanoyl, n-C16:0) + H+ + CMP C9H12N3O8P in the cytosol. Phosphatidylserine syntase (n-C16:0) (EC 2.7.8.8), no gene assigned.
- H+ + Phosphatidylserine (dihexadecanoyl, n-C16:0) -> CO2 + Phosphatidylethanolamine (dihexadecanoyl, n-C16:0) in the cytosol. Phosphatidylserine decarboxylase (n-C16:0) (EC 4.1.1.65), no gene assigned.
- CDP-1,2-dioctadecanoylglycerol + ser-L -> H+ + Phosphatidylserine (dioctadecanoyl, n-C18:0) + CMP C9H12N3O8P in the cytosol. Phosphatidylserine syntase (n-C18:0) (EC 2.7.8.8), no gene assigned.
- H+ + Phosphatidylserine (dioctadecanoyl, n-C18:0) -> CO2 + Phosphatidylethanolamine (dioctadecanoyl, n-C18:0) in the cytosol. Phosphatidylserine decarboxylase (n-C18:0) (EC 4.1.1.65), no gene assigned.
- Glycerophosphoserine + H2O -> Glycerol 3-phosphate + ser-L + H+ in the periplasm. Glycerophosphodiester phosphodiesterase (Glycerophosphoserine) (EC 3.1.4.46), no gene assigned.
- Sn-Glycero-3-phospho-1-inositol + H2O -> Glycerol 3-phosphate + Myo-Inositol + H+ in the periplasm. Glycerophosphodiester phosphodiesterase (Glycerophosphoinositol) (EC 3.1.4.44), no gene assigned.
- 1-dodecanoyl-sn-glycerol 3-phosphate + H2O -> Glycerol 3-phosphate + Dodecanoate (n-C12:0) + H+ in the periplasm. Lysophospholipase L1 (2-acylglycerophosphotidate, n-C12:0) (periplasm) (EC 3.1.1.5), no gene assigned.
- 1-tetradecanoyl-sn-glycerol 3-phosphate + H2O -> Tetradecanoate (n-C14:0) + Glycerol 3-phosphate + H+ in the periplasm. Lysophospholipase L1 (2-acylglycerophosphotidate, n-C14:0) (periplasm) (EC 3.1.1.5), no gene assigned.
- 1-octadecanoyl-sn-glycerol 3-phosphate + H2O -> Glycerol 3-phosphate + Octadecanoate (n-C18:0) + H+ in the periplasm. Lysophospholipase L1 (2-acylglycerophosphotidate, n-C18:0) (periplasm) (EC 3.1.1.5), no gene assigned.
- 1-Acyl-sn-glycero-3-phosphoglycerol (n-C16:1) + H2O -> Hexadecenoate (n-C16:1) + H+ + Glycerophosphoglycerol in the periplasm. Lysophospholipase L1 (2-acylglycerophosphoglycerol, n-C16:1) (periplasm), no gene assigned.
- 1-Acyl-sn-glycero-3-phosphoglycerol (n-C18:0) + H2O -> Octadecanoate (n-C18:0) + H+ + Glycerophosphoglycerol in the periplasm. Lysophospholipase L1 (2-acylglycerophosphoglycerol, n-C18:0) (periplasm), no gene assigned.
- 2-dodecanoyl-sn-glycerol 3-phosphate + H2O -> Dodecanoate (n-C12:0) + 2 H+ + Glycerol 3-phosphate in the cytosol. Lysophospholipase L2 (2-acylglycerophosphotidate, n-C12:0) (EC 3.1.1.5), no gene assigned.
- 2-Acyl-sn-glycero-3-phosphoethanolamine (n-C12:0) + ATP C10H12N5O13P3 + Dodecanoate (n-C12:0) -> Diphosphate + AMP C10H12N5O7P + Phosphatidylethanolamine (didodecanoyl, n-C12:0) in the cytosol. 2-acyl-glycerophospho-ethanolamine acyltransferase (n-C12:0), no gene assigned.
- 2-tetradecanoyl-sn-glycerol 3-phosphate + H2O -> 2 H+ + Tetradecanoate (n-C14:0) + Glycerol 3-phosphate in the cytosol. Lysophospholipase L2 (2-acylglycerophosphotidate, n-C14:0) (EC 3.1.1.5), no gene assigned.
- 2-Acyl-sn-glycero-3-phosphoglycerol (n-C14:0) + ATP C10H12N5O13P3 + Tetradecanoate (n-C14:0) -> Diphosphate + AMP C10H12N5O7P + Phosphatidylglycerol (ditetradecanoyl, n-C14:0) in the cytosol. 2-acyl-glycerophospho-glycerol acyltransferase (n-C14:0), no gene assigned.
- 2-tetradec-7-enoyl-sn-glycerol 3-phosphate + H2O -> 2 H+ + Tetradecenoate (n-C14:1) + Glycerol 3-phosphate in the cytosol. Lysophospholipase L2 (2-acylglycerophosphotidate, n-C14:1) (EC 3.1.1.5), no gene assigned.
- 2-Acyl-sn-glycero-3-phosphoethanolamine (n-C14:1) + ATP C10H12N5O13P3 + Tetradecenoate (n-C14:1) -> Diphosphate + AMP C10H12N5O7P + Phosphatidylethanolamine (ditetradec-7-enoyl, n-C14:1) in the cytosol. 2-acyl-glycerophospho-ethanolamine acyltransferase (n-C14:1), no gene assigned.
- 2-Acyl-sn-glycero-3-phosphoglycerol (n-C14:1) + ATP C10H12N5O13P3 + Tetradecenoate (n-C14:1) -> Diphosphate + AMP C10H12N5O7P + Phosphatidylglycerol (ditetradec-7-enoyl, n-C14:1) in the cytosol. 2-acyl-glycerophospho-glycerol acyltransferase (n-C14:1), no gene assigned.
- 2-Acyl-sn-glycero-3-phosphoethanolamine (n-C14:1) + Phosphatidylglycerol (ditetradec-7-enoyl, n-C14:1) -> Sn-Glycero-3-phosphoethanolamine + Acyl phosphatidylglycerol (n-C14:1) in the cytosol. Lysophospholipase L2 (acyltransferase, 2-acyl-glycerophosphoethanolamine, n-C14:1), no gene assigned.
- 2-Acyl-sn-glycero-3-phosphoglycerol (n-C14:1) + Phosphatidylglycerol (ditetradec-7-enoyl, n-C14:1) -> Glycerophosphoglycerol + Acyl phosphatidylglycerol (n-C14:1) in the cytosol. Lysophospholipase L2 (acyltransferase, 2-acyl-glycerophosphoglycerol, n-C14:1), no gene assigned.
- 2-hexadecanoyl-sn-glycerol 3-phosphate + H2O -> 2 H+ + Hexadecanoate (n-C16:0) + Glycerol 3-phosphate in the cytosol. Lysophospholipase L2 (2-acylglycerophosphotidate, n-C16:0) (EC 3.1.1.5), no gene assigned.
- 2-Acyl-sn-glycero-3-phosphoethanolamine (n-C16:0) + ATP C10H12N5O13P3 + Hexadecanoate (n-C16:0) -> Phosphatidylethanolamine (dihexadecanoyl, n-C16:0) + Diphosphate + AMP C10H12N5O7P in the cytosol. 2-acyl-glycerophospho-ethanolamine acyltransferase (n-C16:0) (EC 2.3.1.40), no gene assigned.
- 2-hexadec-9-enoyl-sn-glycerol 3-phosphate + H2O -> 2 H+ + Hexadecenoate (n-C16:1) + Glycerol 3-phosphate in the cytosol. Lysophospholipase L2 (2-acylglycerophosphotidate, n-C16:1), no gene assigned.
- 2-Acyl-sn-glycero-3-phosphoethanolamine (n-C16:1) + ATP C10H12N5O13P3 + Hexadecenoate (n-C16:1) -> Phosphatidylethanolamine (dihexadec-9enoyl, n-C16:1) + Diphosphate + AMP C10H12N5O7P in the cytosol. 2-acyl-glycerophospho-ethanolamine acyltransferase (n-C16:1), no gene assigned.
- 2-octadecanoyl-sn-glycerol 3-phosphate + H2O -> 2 H+ + Octadecanoate (n-C18:0) + Glycerol 3-phosphate in the cytosol. Lysophospholipase L2 (2-acylglycerophosphotidate, n-C18:0) (EC 3.1.1.5), no gene assigned.
- 2-Acyl-sn-glycero-3-phosphoethanolamine (n-C18:0) + ATP C10H12N5O13P3 + Octadecanoate (n-C18:0) -> Phosphatidylethanolamine (dioctadecanoyl, n-C18:0) + Diphosphate + AMP C10H12N5O7P in the cytosol. 2-acyl-glycerophospho-ethanolamine acyltransferase (n-C18:0) (EC 2.3.1.40), no gene assigned.
- 2-Acyl-sn-glycero-3-phosphoglycerol (n-C18:0) + ATP C10H12N5O13P3 + Octadecanoate (n-C18:0) -> Phosphatidylglycerol (dioctadecanoyl, n-C18:0) + Diphosphate + AMP C10H12N5O7P in the cytosol. 2-acyl-glycerophospho-glycerol acyltransferase (n-C18:0), no gene assigned.
- 2-Acyl-sn-glycero-3-phosphoethanolamine (n-C12:0) + Phosphatidylglycerol (didodecanoyl, n-C12:0) -> Sn-Glycero-3-phosphoethanolamine + Acyl phosphatidylglycerol (n-C12:0) in the cytosol. Lysophospholipase L2 (acyltransferase, 2-acyl-glycerophosphoethanolamine, n-C12:0), no gene assigned.
- 2-Acyl-sn-glycero-3-phosphoethanolamine (n-C14:0) + H2O -> Sn-Glycero-3-phosphoethanolamine + H+ + Tetradecanoate (n-C14:0) in the cytosol. Lysophospholipase L2 (2-acylglycerophosphoethanolamine, n-C14:0), no gene assigned.
- 2-Acyl-sn-glycero-3-phosphoethanolamine (n-C14:1) + H2O -> Sn-Glycero-3-phosphoethanolamine + H+ + Tetradecenoate (n-C14:1) in the cytosol. Lysophospholipase L2 (2-acylglycerophosphoethanolamine, n-C14:1), no gene assigned.
- 2-Acyl-sn-glycero-3-phosphoethanolamine (n-C16:0) + H2O -> Sn-Glycero-3-phosphoethanolamine + H+ + Hexadecanoate (n-C16:0) in the cytosol. Lysophospholipase L2 (2-acylglycerophosphoethanolamine, n-C16:0) (EC 3.1.1.5), no gene assigned.
- 2-Acyl-sn-glycero-3-phosphoethanolamine (n-C16:1) + H2O -> Sn-Glycero-3-phosphoethanolamine + H+ + Hexadecenoate (n-C16:1) in the cytosol. Lysophospholipase L2 (2-acylglycerophosphoethanolamine, n-C16:1), no gene assigned.
- 2-Acyl-sn-glycero-3-phosphoethanolamine (n-C18:0) + H2O -> Sn-Glycero-3-phosphoethanolamine + H+ + Octadecanoate (n-C18:0) in the cytosol. Lysophospholipase L2 (2-acylglycerophosphoethanolamine, n-C18:0) (EC 3.1.1.5), no gene assigned.
- 2-Acyl-sn-glycero-3-phosphoethanolamine (n-C18:1) + H2O -> Sn-Glycero-3-phosphoethanolamine + H+ + Octadecenoate (n-C18:1) in the cytosol. Lysophospholipase L2 (2-acylglycerophosphoethanolamine, n-C18:1), no gene assigned.
- 2-Acyl-sn-glycero-3-phosphoethanolamine (n-C18:1) + ATP C10H12N5O13P3 + Octadecenoate (n-C18:1) -> Phosphatidylethanolamine (dioctadec-11-enoyl, n-C18:1) + Diphosphate + AMP C10H12N5O7P in the cytosol. 2-acyl-glycerophospho-ethanolamine acyltransferase (n-C18:1), no gene assigned.
- 2-Acyl-sn-glycero-3-phosphoglycerol (n-C18:1) + ATP C10H12N5O13P3 + Octadecenoate (n-C18:1) -> Diphosphate + Phosphatidylglycerol (dioctadec-11-enoyl, n-C18:1) + AMP C10H12N5O7P in the cytosol. 2-acyl-glycerophospho-glycerol acyltransferase (n-C18:1), no gene assigned.
- 2-Acyl-sn-glycero-3-phosphoglycerol (n-C12:0) + H2O -> Dodecanoate (n-C12:0) + H+ + Glycerophosphoglycerol in the cytosol. Lysophospholipase L2 (2-acylglycerophosphoglycerol, n-C12:0), no gene assigned.
- 2-Acyl-sn-glycero-3-phosphoglycerol (n-C14:0) + H2O -> H+ + Glycerophosphoglycerol + Tetradecanoate (n-C14:0) in the cytosol. Lysophospholipase L2 (2-acylglycerophosphoglycerol, n-C14:0), no gene assigned.
- 2-Acyl-sn-glycero-3-phosphoglycerol (n-C14:1) + H2O -> H+ + Glycerophosphoglycerol + Tetradecenoate (n-C14:1) in the cytosol. Lysophospholipase L2 (2-acylglycerophosphoglycerol, n-C14:1), no gene assigned.
- 2-Acyl-sn-glycero-3-phosphoglycerol (n-C18:0) + H2O -> H+ + Octadecanoate (n-C18:0) + Glycerophosphoglycerol in the cytosol. Lysophospholipase L2 (2-acylglycerophosphoglycerol, n-C18:0), no gene assigned.
- H2O + 1,2-dihexadec-9-enoyl-sn-glycerol 3-phosphate -> Phosphate + 1,2-Diacyl-sn-glycerol (dihexadec-9-enoyl, n-C16:1) in the periplasm. Phosphatidate phosphatase (periplasmic, n-C16:1), no gene assigned.
- H2O + Phosphatidylglycerophosphate (ditetradec-7-enoyl, n-C14:1) -> Phosphate + Phosphatidylglycerol (ditetradec-7-enoyl, n-C14:1) in the cytosol. Phosphatidylglycerol phosphate phosphatase (n-C14:1), no gene assigned.
- H2O + Phosphatidylglycerophosphate (ditetradec-7-enoyl, n-C14:1) -> Phosphatidylglycerol (ditetradec-7-enoyl, n-C14:1) + Phosphate in the periplasm. Phosphatidylglycerol phosphate phosphatase (periplasm, n-C14:1), no gene assigned.
- 2 Phosphatidylglycerol (ditetradec-7-enoyl, n-C14:1) <-> Cardiolipin (tetratetradec-7-enoyl, n-C14:1) + Glycerol in the periplasm. Cardiolipin synthase (periplasmic, n-C14:1), no gene assigned.
- Cardiolipin (tetratetradec-7-enoyl, n-C14:1) + H2O -> Phosphatidylglycerol (ditetradec-7-enoyl, n-C14:1) + 1,2-ditetradec-7-enoyl-sn-glycerol 3-phosphate + H+ in the periplasm. Cardiolipin hydrolase (periplasm, n-C14:1), no gene assigned.
- H2O + 1,2-ditetradec-7-enoyl-sn-glycerol 3-phosphate -> Phosphate + 1,2-Diacyl-sn-glycerol (ditetradec-7-enoyl, n-C14:1) in the periplasm. Phosphatidate phosphatase (periplasmic, n-C14:1), no gene assigned.
- H2O + 1,2-ditetradec-7-enoyl-sn-glycerol 3-phosphate -> 2-tetradec-7-enoyl-sn-glycerol 3-phosphate + Tetradecenoate (n-C14:1) in the periplasm. Phospholipase A1 (phosphatidate, n-C14:1) (periplasm) (EC 3.1.1.32), no gene assigned.
- H2O + Phosphatidylglycerol (ditetradec-7-enoyl, n-C14:1) -> 1-Acyl-sn-glycero-3-phosphoglycerol (n-C14:1) + Tetradecenoate (n-C14:1) + H+ in the periplasm. Phospholipase A2 (phosphatidylglycerol, n-C14:1) (periplasm), no gene assigned.
- 1-Acyl-sn-glycero-3-phosphoglycerol (n-C14:1) + H2O -> Tetradecenoate (n-C14:1) + H+ + Glycerophosphoglycerol in the periplasm. Lysophospholipase L1 (2-acylglycerophosphoglycerol, n-C14:1) (periplasm), no gene assigned.
- 2 Phosphatidylglycerol (didodecanoyl, n-C12:0) <-> Glycerol + Cardiolipin (tetradodecanoyl, n-C12:0) in the periplasm. Cardiolipin synthase (periplasmic, n-C12:0), no gene assigned.
- Cardiolipin (tetradodecanoyl, n-C12:0) + H2O -> Phosphatidylglycerol (didodecanoyl, n-C12:0) + 1,2-didodecanoyl-sn-glycerol 3-phosphate + H+ in the periplasm. Cardiolipin hydrolase (periplasm, n-C12:0), no gene assigned.
- H2O + 1,2-didodecanoyl-sn-glycerol 3-phosphate -> 1,2-Diacyl-sn-glycerol (didodecanoyl, n-C12:0) + Phosphate in the periplasm. Phosphatidate phosphatase (periplasmic, n-C12:0), no gene assigned.
- H2O + Phosphatidylglycerol (didodecanoyl, n-C12:0) -> Dodecanoate (n-C12:0) + H+ + 2-Acyl-sn-glycero-3-phosphoglycerol (n-C12:0) in the periplasm. Phospholipase A1 (phosphatidylglycerol, n-C12:0) (periplasm), no gene assigned.
- 2 Phosphatidylglycerol (dioctadec-11-enoyl, n-C18:1) <-> Glycerol + Cardiolipin (tetraoctadec-11-enoyl, n-C18:1) in the periplasm. Cardiolipin synthase (periplasmic, n-C18:1), no gene assigned.
- Cardiolipin (tetraoctadec-11-enoyl, n-C18:1) + H2O -> Phosphatidylglycerol (dioctadec-11-enoyl, n-C18:1) + 1,2-dioctadec-11-enoyl-sn-glycerol 3-phosphate + H+ in the periplasm. Cardiolipin hydrolase (periplasm, n-C18:1), no gene assigned.
- H2O + 1,2-dioctadec-11-enoyl-sn-glycerol 3-phosphate -> Phosphate + 1,2-Diacyl-sn-glycerol (dioctadec-11-enoyl, n-C18:1) in the periplasm. Phosphatidate phosphatase (periplasmic, n-C18:1), no gene assigned.
- H2O + 1,2-dioctadec-11-enoyl-sn-glycerol 3-phosphate -> Octadecenoate (n-C18:1) + 2-octadec-11-enoyl-sn-glycerol 3-phosphate in the periplasm. Phospholipase A1 (phosphatidate, n-C18:1) (periplasm), no gene assigned.
- H2O + 1,2-dioctadec-11-enoyl-sn-glycerol 3-phosphate -> Octadecenoate (n-C18:1) + 1-octadec-11-enoyl-sn-glycerol 3-phosphate + H+ in the periplasm. Phospholipase A2 (phosphatidate, n-C18:1) (periplasm), no gene assigned.
- H2O + Phosphatidylglycerol (dioctadec-11-enoyl, n-C18:1) -> Octadecenoate (n-C18:1) + H+ + 2-Acyl-sn-glycero-3-phosphoglycerol (n-C18:1) in the periplasm. Phospholipase A1 (phosphatidylglycerol, n-C18:1) (periplasm), no gene assigned.
- H2O + Phosphatidylglycerol (dioctadec-11-enoyl, n-C18:1) -> Octadecenoate (n-C18:1) + H+ + 1-Acyl-sn-glycero-3-phosphoglycerol (n-C18:1) in the periplasm. Phospholipase A2 (phosphatidylglycerol, n-C18:1) (periplasm), no gene assigned.
- 1-Acyl-sn-glycero-3-phosphoglycerol (n-C18:1) + H2O -> Octadecenoate (n-C18:1) + H+ + Glycerophosphoglycerol in the periplasm. Lysophospholipase L1 (2-acylglycerophosphoglycerol, n-C18:1) (periplasm), no gene assigned.
- H2O + Phosphatidylglycerophosphate (dihexadecanoyl, n-C16:0) -> Phosphate + Phosphatidylglycerol (dihexadecanoyl, n-C16:0) in the periplasm. Phosphatidylglycerol phosphate phosphatase (periplasm, n-C16:0) (EC 3.1.3.27), no gene assigned.
- H2O + Phosphatidylglycerophosphate (dioctadec-11-enoyl, n-C18:1) -> Phosphatidylglycerol (dioctadec-11-enoyl, n-C18:1) + Phosphate in the periplasm. Phosphatidylglycerol phosphate phosphatase (periplasm, n-C18:1) (EC 3.1.3.27), no gene assigned.
- H2O + Phosphatidylethanolamine (didodecanoyl, n-C12:0) -> Dodecanoate (n-C12:0) + 2-Acyl-sn-glycero-3-phosphoethanolamine (n-C12:0) + H+ in the periplasm. Phospholipase A1 (phosphatidylethanolamine, n-C12:0) (periplasm), no gene assigned.
- H2O + Phosphatidylethanolamine (ditetradecanoyl, n-C14:0) -> Tetradecanoate (n-C14:0) + 2-Acyl-sn-glycero-3-phosphoethanolamine (n-C14:0) + H+ in the periplasm. Phospholipase A1 (phosphatidylethanolamine, n-C14:0) (periplasm), no gene assigned.
- H2O + Phosphatidylethanolamine (ditetradec-7-enoyl, n-C14:1) -> Tetradecenoate (n-C14:1) + 2-Acyl-sn-glycero-3-phosphoethanolamine (n-C14:1) + H+ in the periplasm. Phospholipase A1 (phosphatidylethanolamine, n-C14:1) (periplasm), no gene assigned.
- H2O + Phosphatidylethanolamine (dihexadecanoyl, n-C16:0) -> 2-Acyl-sn-glycero-3-phosphoethanolamine (n-C16:0) + Hexadecanoate (n-C16:0) + H+ in the periplasm. Phospholipase A1 (phosphatidylethanolamine, n-C16:0) (periplasm) (EC 3.1.1.32), no gene assigned.
- H2O + Phosphatidylethanolamine (dioctadecanoyl, n-C18:0) -> 2-Acyl-sn-glycero-3-phosphoethanolamine (n-C18:0) + Octadecanoate (n-C18:0) + H+ in the periplasm. Phospholipase A1 (phosphatidylethanolamine, n-C18:0) (periplasm) (EC 3.1.1.32), no gene assigned.
- H2O + Phosphatidylglycerol (dihexadec-9-enoyl, n-C16:1) -> 2-Acyl-sn-glycero-3-phosphoglycerol (n-C16:1) + Hexadecenoate (n-C16:1) + H+ in the periplasm. Phospholipase A1 (phosphatidylglycerol, n-C16:1) (periplasm), no gene assigned.
- H2O + 1,2-dihexadec-9-enoyl-sn-glycerol 3-phosphate -> 1-hexadec-9-enoyl-sn-glycerol 3-phosphate + Hexadecenoate (n-C16:1) + H+ in the periplasm. Phospholipase A2 (phosphatidate, n-C16:1) (periplasm), no gene assigned.
- 1-hexadec-9-enoyl-sn-glycerol 3-phosphate + H2O -> Glycerol 3-phosphate + Hexadecenoate (n-C16:1) + H+ in the periplasm. Lysophospholipase L1 (2-acylglycerophosphotidate, n-C16:1) (periplasm), no gene assigned.
- H2O + Phosphatidylethanolamine (didodecanoyl, n-C12:0) -> Dodecanoate (n-C12:0) + 1-Acyl-sn-glycero-3-phosphoethanolamine (n-C12:0) + H+ in the periplasm. Phospholipase A2 (phosphatidylethanolamine, n-C12:0) (periplasm), no gene assigned.
- 1-Acyl-sn-glycero-3-phosphoethanolamine (n-C12:0) + H2O -> Dodecanoate (n-C12:0) + H+ + Sn-Glycero-3-phosphoethanolamine in the periplasm. Lysophospholipase L1 (2-acylglycerophosphoethanolamine, n-C12:0) (periplasm), no gene assigned.
- Sn-Glycero-3-phosphoethanolamine + H2O -> Ethanolamine + Glycerol 3-phosphate + H+ in the periplasm. Glycerophosphodiester phosphodiesterase (Glycerophosphoethanolamine) (EC 3.1.4.2, 3.1.4.46), no gene assigned.
- H2O + Phosphatidylethanolamine (ditetradecanoyl, n-C14:0) -> Tetradecanoate (n-C14:0) + 1-Acyl-sn-glycero-3-phosphoethanolamine (n-C14:0) + H+ in the periplasm. Phospholipase A2 (phosphatidylethanolamine, n-C14:0) (periplasm), no gene assigned.
- 1-Acyl-sn-glycero-3-phosphoethanolamine (n-C14:0) + H2O -> Tetradecanoate (n-C14:0) + H+ + Sn-Glycero-3-phosphoethanolamine in the periplasm. Lysophospholipase L1 (2-acylglycerophosphoethanolamine, n-C14:0) (periplasm), no gene assigned.
- H2O + Phosphatidylethanolamine (ditetradec-7-enoyl, n-C14:1) -> 1-Acyl-sn-glycero-3-phosphoethanolamine (n-C14:1) + Tetradecenoate (n-C14:1) + H+ in the periplasm. Phospholipase A2 (phosphatidylethanolamine, n-C14:1) (periplasm), no gene assigned.
- 1-Acyl-sn-glycero-3-phosphoethanolamine (n-C14:1) + H2O -> Tetradecenoate (n-C14:1) + H+ + Sn-Glycero-3-phosphoethanolamine in the periplasm. Lysophospholipase L1 (2-acylglycerophosphoethanolamine, n-C14:1) (periplasm), no gene assigned.
- H2O + Phosphatidylethanolamine (dihexadecanoyl, n-C16:0) -> Hexadecanoate (n-C16:0) + 1-Acyl-sn-glycero-3-phosphoethanolamine (n-C16:0) + H+ in the periplasm. Phospholipase A2 (phosphatidylethanolamine, n-C16:0) (periplasm), no gene assigned.
- H2O + Phosphatidylethanolamine (dihexadec-9enoyl, n-C16:1) -> 1-Acyl-sn-glycero-3-phosphoethanolamine (n-C16:1) + Hexadecenoate (n-C16:1) + H+ in the periplasm. Phospholipase A2 (phosphatidylethanolamine, n-C16:1) (periplasm), no gene assigned.
- 1-Acyl-sn-glycero-3-phosphoethanolamine (n-C16:1) + H2O -> Hexadecenoate (n-C16:1) + H+ + Sn-Glycero-3-phosphoethanolamine in the periplasm. Lysophospholipase L1 (2-acylglycerophosphoethanolamine, n-C16:1) (periplasm), no gene assigned.
- H2O + Phosphatidylethanolamine (dioctadecanoyl, n-C18:0) -> 1-Acyl-sn-glycero-3-phosphoethanolamine (n-C18:0) + Octadecanoate (n-C18:0) + H+ in the periplasm. Phospholipase A2 (phosphatidylethanolamine, n-C18:0) (periplasm), no gene assigned.
- 1-Acyl-sn-glycero-3-phosphoethanolamine (n-C18:0) + H2O -> Octadecanoate (n-C18:0) + H+ + Sn-Glycero-3-phosphoethanolamine in the periplasm. Lysophospholipase L1 (2-acylglycerophosphoethanolamine, n-C18:0) (periplasm), no gene assigned.
- H2O + Phosphatidylethanolamine (dioctadec-11-enoyl, n-C18:1) -> Octadecenoate (n-C18:1) + 1-Acyl-sn-glycero-3-phosphoethanolamine (n-C18:1) + H+ in the periplasm. Phospholipase A2 (phosphatidylethanolamine, n-C18:1) (periplasm), no gene assigned.
- 1-Acyl-sn-glycero-3-phosphoethanolamine (n-C18:1) + H2O -> Octadecenoate (n-C18:1) + H+ + Sn-Glycero-3-phosphoethanolamine in the periplasm. Lysophospholipase L1 (2-acylglycerophosphoethanolamine, n-C18:1) (periplasm), no gene assigned.
- H+ + Phosphatidylserine (didodecanoyl, n-C12:0) -> CO2 + Phosphatidylethanolamine (didodecanoyl, n-C12:0) in the cytosol. Phosphatidylserine decarboxylase (n-C12:0) (EC 4.1.1.65), no gene assigned.
- H+ + Phosphatidylserine (ditetradecanoyl, n-C14:0) -> CO2 + Phosphatidylethanolamine (ditetradecanoyl, n-C14:0) in the cytosol. Phosphatidylserine decarboxylase (n-C14:0), no gene assigned.
- H+ + Phosphatidylserine (dihexadec-9-enoyl, n-C16:1) -> CO2 + Phosphatidylethanolamine (dihexadec-9enoyl, n-C16:1) in the cytosol. Phosphatidylserine decarboxylase (n-C16:1) (EC 4.1.1.65), no gene assigned.
- CDP-1,2-ditetradec-7-enoylglycerol + H2O -> 2 H+ + 1,2-ditetradec-7-enoyl-sn-glycerol 3-phosphate + CMP C9H12N3O8P in the cytosol. CDP-Diacylglycerol pyrophostatase (n-C14:1) (EC 3.6.1.26), no gene assigned.
- CTP C9H12N3O14P3 + H+ + 1,2-ditetradec-7-enoyl-sn-glycerol 3-phosphate -> CDP-1,2-ditetradec-7-enoylglycerol + Diphosphate in the cytosol. CDP-diacylglycerol synthetase (n-C14:1) (EC 2.7.7.41), no gene assigned.
- H2O + 1,2-ditetradec-7-enoyl-sn-glycerol 3-phosphate -> 1,2-Diacyl-sn-glycerol (ditetradec-7-enoyl, n-C14:1) + Phosphate in the cytosol. Phosphatidate phosphatase (n-C14:1), no gene assigned.
- 1,2-Diacyl-sn-glycerol (ditetradec-7-enoyl, n-C14:1) + ATP C10H12N5O13P3 -> ADP C10H12N5O10P2 + H+ + 1,2-ditetradec-7-enoyl-sn-glycerol 3-phosphate in the cytosol. Diacylglycerol kinase (n-C14:1), no gene assigned.